One subsystem of AGORA2 Staphylococcus aureus subsp aureus ATCC BAA 39, a genome-scale metabolic model of Staphylococcus aureus subsp aureus ATCC BAA 39, version 2.01: 5 reactions and 4 genes.

1. beta-fructofuranosidase, EC 3.2.1.26
   Water + Sucrose 6-phosphate => D-Fructose + D-Glucose 6-phosphate  (cytosol)

2. Alpha-Glucosidase, EC 3.2.1.20
   Water + Maltose => 2 D-glucose  (cytosol)
   Genes: HMPREF0783_RS12755

3. maltose-6-phosphate hydrolase, EC 3.2.1.122
   Water + Maltose 6-phosphate => D-Glucose 6-phosphate + D-glucose  (cytosol)

4. maltose O-acetyltransferase, EC 2.3.1.79
   Acetyl-CoA + Maltose <=> Acetyl-maltose + Coenzyme A  (cytosol)
   Genes: HMPREF0783_RS08990 or HMPREF0783_RS07240

5. trehalose-6-phosphate hydrolase, EC 3.2.1.93
   Water + alpha,alpha-Trehalose 6-phosphate => D-Glucose 6-phosphate + D-glucose  (cytosol)
   Genes: HMPREF0783_RS10625

Genes: HMPREF0783_RS12755, HMPREF0783_RS08990, HMPREF0783_RS07240, HMPREF0783_RS10625

Subsystem: Starch and sucrose metabolism